One subsystem of Klebsiella_oxytoca_Metacyc (JunGeng/Microbiota-D3), a genome-scale metabolic model of Klebsiella oxytoca: 5 reactions and 6 genes.

- AMP + H2O => adenosine + phosphate in the system. AMP phosphatase;AMP 5'-nucleotidase;AMP phosphohydrolase;5'-AMP nucleotidase (EC 3.1.3.5), encoded by WP_014228141.1.
- adenosine + H+ + H2O => ammonium + inosine in the system. adenosine deaminase (EC 3.5.4.4), encoded by WP_025105823.1.
- inosine + phosphate <=> hypoxanthine + alpha-D-ribose-1-phosphate in the system. inosine phosphorylase (EC 2.4.2.1), encoded by ppnP [WP_004099395.1] or WP_032747853.1 or WP_047723146.1. PMID 11337031.
- hypoxanthine + NAD+ + H2O => NADH + H+ + xanthine in the system. hypoxanthine hydroxylase;hypoxanthine dehydrogenase (EC 1.17.1.4), encoded by WP_047723604.1.
- NAD+ + H2O + xanthine <=> NADH + H+ + urate in the system. xanthine:NAD+ oxidoreductase;xanthine dehydrogenase (EC 1.17.1.4), encoded by WP_047723604.1.

Subsystem: adenosine nucleotides degradation II